One subsystem of Path2Models BMID000000140225, a genome-scale metabolic model of Xanthomonas axonopodis pv. citrumelo F1: 1 reaction and 1 gene.
The model assigns no subsystems; reactions are grouped by the KEGG pathway of their KEGG reaction, so a group may be only a fragment of its pathway. Arrows are two-way because the pipeline did not curate directions.

- H(+) + GDP-alpha-D-mannose + Dolichyl phosphate ⇌ Dolichyl phosphate D-mannose + GDP(2-) in the intracellular. GDPmannose:dolichyl-phosphate O-beta-D-mannosyltransferase (EC 2.4.1.83), encoded by XACM_3803.

Subsystem: N-Glycan biosynthesis